One subsystem of CH (cumbof/muODE), a genome-scale metabolic model of an organism or community that the file does not name: 4 reactions and 3 genes.

reaction | equation | compartment | EC | gene rule | PMID
butanal:NAD+ oxidoreductase (CoA-acylating) | NAD + CoA + Butanal <=> H+ + NADH + Butyryl-CoA | cytosol | 1.2.1.57 | CP036523_1_370 | -
(2-Aminoethyl)phosphonate:pyruvate aminotransferase | Pyruvate + Ciliatine <=> L-Alanine + Phosphonoacetaldehyde | cytosol | 2.6.1.37 | CP036523_1_2014 | -
2-Phosphonoacetaldehyde phosphonohydrolase | H2O + Phosphonoacetaldehyde => Phosphate + H+ + Acetaldehyde | cytosol | 3.11.1.1 | CP036523_1_2013 | -
acetaldehyde:NAD+ oxidoreductase (CoA-acetylating) | NAD + CoA + Acetaldehyde <=> H+ + NADH + Acetyl-CoA | cytosol | 1.2.1.10 | CP036523_1_370 | -

Subsystem: 2-aminoethylphosphonate degradation I